Thiamine metabolism in an organism or community that the file does not name
Subsystem of S1_minglc_871_04-11-2021 (andreas-wagner-uzh/community-assembly-2022), a genome-scale metabolic model of an organism or community that the file does not name. It holds 3 reactions.
The model file names no subsystems; reactions are grouped by the subsystem or pathway that their identifiers have in BiGG, VMH, KEGG or MetaCyc, so a group may be only a fragment of its pathway.

reaction | equation | compartment | EC | gene rule | PMID
R00072: Thiamin:oxygen 5-oxidoreductase | H2O + O2 + Thiamine aldehyde => H2O2 + Thiamin acetic acid | cytosol | - | - | -
R07463: glycine oxidase | Glycine => 2 H+ + dhgly | cytosol | - | - | -
R02133: Thiamin hydrolase | H2O + thm => H+ + 4ahmmp + 4mhetz | cytosol | - | - | -